iEco1345_Sakai (cslavenc/allofbiologyateth): tRNA Charging
Organism: an organism or community that the file does not name
20 reactions and 23 genes.

reaction | equation | compartment | EC | gene rule | PMID
Alanyl-tRNA synthetase | L-Alanine + tRNA(Ala) + ATP → L-Alanyl-tRNA(Ala) + Diphosphate + AMP | cytosol | 6.1.1.7 | ECs3554 | -
Arginyl-tRNA synthetase | L-Arginine + ATP + tRNA(Arg) → L-Arginyl-tRNA(Arg) + Diphosphate + AMP | cytosol | 6.1.1.19 | ECs5023 | -
Asparaginyl-tRNA synthetase | tRNA(Asn) + L-Asparagine + ATP → AMP + Diphosphate + L-Asparaginyl-tRNA(Asn) | cytosol | 6.1.1.22 | ECs4603 | -
Aspartyl-tRNA synthetase | L-Aspartate + tRNA(Asp) + ATP → L-Aspartyl-tRNA(Asp) + Diphosphate + AMP | cytosol | 6.1.1.12 | ECs5022 | -
Cysteinyl-tRNA synthetase | tRNA(Cys) + L-Cysteine + ATP → AMP + Diphosphate + L-Cysteinyl-tRNA(Cys) | cytosol | 6.1.1.16 | ECs4231 | -
Glutaminyl-tRNA synthetase | L-Glutamine + tRNA(Gln) + ATP → L-Glutaminyl-tRNA(Gln) + Diphosphate + AMP | cytosol | 6.1.1.18 | ECs4318 | -
Glycyl-tRNA synthetase | tRNA(Gly) + Glycine + ATP → Glycyl-tRNA(Gly) + Diphosphate + AMP | cytosol | 6.1.1.14 | ECs4442 and ECs4443 | -
Histidyl-tRNA synthetase | tRNA(His) + L-Histidine + ATP → L-Histidyl-tRNA(His) + Diphosphate + AMP | cytosol | 6.1.1.21 | ECs3376 | -
Isoleucyl-tRNA synthetase | L-Isoleucine + tRNA(Ile) + ATP → L-Isoleucyl-tRNA(Ile) + Diphosphate + AMP | cytosol | 6.1.1.5 | ECs3325 | -
Leucyl-tRNA synthetase | tRNA(Leu) + L-Leucine + ATP → L-Leucyl-tRNA(Leu) + Diphosphate + AMP | cytosol | 6.1.1.4 | ECs4295 | -
Lysyl-tRNA synthetase | L-Lysine + tRNA(Lys) + ATP → L-Lysine-tRNA (Lys) + Diphosphate + AMP | cytosol | 6.1.1.6 | (ECs3762) or (ECs5111) | -
Methionyl-tRNA synthetase | L-Methionine + tRNA(Met) + ATP → L-Methionyl-tRNA (Met) + Diphosphate + AMP | cytosol | 6.1.1.10 | ECs5168 | -
Methionyl-tRNA formyltransferase | L-Methionyl-tRNA (Met) + 10-Formyltetrahydrofolate → H+ + 5,6,7,8-Tetrahydrofolate + N-Formylmethionyl-tRNA | cytosol | 2.1.2.9 | ECs4153 | -
Phenylalanyl-tRNA synthetase | tRNA(Phe) + L-Phenylalanine + ATP → L-Phenylalanyl-tRNA(Phe) + Diphosphate + AMP | cytosol | 6.1.1.20 | ECs2420 and ECs2421 | -
Prolyl-tRNA synthetase | L-Proline + tRNA(Pro) + ATP → L-Prolyl-tRNA(Pro) + Diphosphate + AMP | cytosol | 6.1.1.15 | ECs3692 | -
Seryl-tRNA synthetase | tRNA(Ser) + L-Serine + ATP → L-Seryl-tRNA(Ser) + Diphosphate + AMP | cytosol | 6.1.1.11 | ECs4436 | -
Seryl-tRNA synthetase (selenocystein) | tRNA(SeCys) + L-Serine + ATP → Unnamed6 + Diphosphate + AMP | cytosol | 6.1.1.11 | ECs4438 | -
selenocysteine synthase | Selenophosphate + Unnamed6 → Phosphate + H+ + L-Selenocysteinyl-tRNA(Sec) | cytosol | 2.9.1.1 | ECs4468 | -
Threonyl-tRNA synthetase | L-Threonine + tRNA(Thr) + ATP → Diphosphate + AMP + L-Threonyl-tRNA(Thr) | cytosol | 6.1.1.3 | ECs4889 | -
Tryptophanyl-tRNA synthetase | tRNA(Trp) + L-Tryptophan + ATP → L-Tryptophanyl-tRNA(Trp) + Diphosphate + AMP | cytosol | 6.1.1.2 | ECs4226 | -